AGORA2 Staphylococcus aureus M1092: Cell wall biosynthesis
Organism: Staphylococcus aureus M1092
74 reactions and 32 genes.

reaction | equation | compartment | EC | gene rule | PMID
CDP-glycerol polyglycerophosphate glycerophosphotransferase | N-Acetyl-beta-D-mannosaminyl-1,4-N-acetyl-D- glucosaminyldiphosphoundecaprenol + 45 CDPglycerol <-> 45 CMP + 45 H+ + Prenol-45n teichoic acid | cytosol | - | unknown gene and U5M_RS10390 | -
D-alanine-polyphosphoribitol ligase | 45 D-alanine + 45 ATP + Prenol-45n teichoic acid -> 45 AMP + 45 H2O + 45 Diphosphate + Prenol-45n teichoic acid-alanine substituted | cytosol | - | U5M_RS11565 and U5M_RS11570 and U5M_RS11560 and U5M_RS11575 | -
Teichoic acid D-alanine substituted export | Peptidoglycan polymer (n-1 subunits) + Prenol-45n teichoic acid-alanine substituted <-> glycerol teichoic acid (n=45), linked, D-ala substituted + Undecaprenyl phosphate | cytosol | - | (U5M_RS16595 or U5M_RS10385) and (U5M_RS16600 or U5M_RS10380) | -
UDP-N-acetylglucosamine:undecaprenylphosphate N-acetylglucosamine -1-phosphate transferase | UDP-N-acetyl-alpha-D-glucosamine(2-) + Undecaprenyl phosphate -> UMP + Undecaprenyl diphospho N-acetyl-glucosamine | cytosol | 2.7.8.33 | U5M_RS10920 | -
Minor teichoic acid synthesis (n=30) | H2O + 30 UDP-N-acetyl-D-galactosamine(2-) + 30 UDPglucose <-> minor teichoic acid (acetylgalactosamine glucose phosphate, n=30) + 30 UDP + 30 UMP | cytosol | - | - | -
teichuronic acid n=45 unlinked GalNAc-GlcA repeated | 45 UDP-N-acetyl-D-galactosamine(2-) + 45 UDP-D-glucuronate <-> 45 H+ + teichuronic acid (GlcA + GalNac, 45 repeating unit) + 45 UDP + 45 UMP | cytosol | - | unknown genes and U5M_RS07940 and unknown genes | -
phospho-N-acetylmuramoyl-pentapeptide-transferase (gamma-glutamate) | UDP-N-acetylmuramoyl-L-alanyl-gamma-D-glutamyl-L-lysyl-D-alanyl-D-alanine + Undecaprenyl phosphate -> Undecaprenyl-diphospho-N-acetylmuramoyl-L-alanyl-gamma-D-glutamyl-L-lysyl-D-alanyl-D-alanine + UMP | cytosol | 2.7.8.13 | U5M_RS13065 | -
UDP-N-acetylglucosamine-N-acetylmuramyl-(pentapeptide)pyrophosphoryl-undecaprenol N-acetylglucosamine transferase | Undecaprenyl-diphospho-N-acetylmuramoyl-L-alanyl-gamma-D-glutamyl-L-lysyl-D-alanyl-D-alanine + UDP-N-acetyl-alpha-D-glucosamine(2-) -> H+ + Undecaprenyl-diphospho-N-acetylmuramoyl-(N-acetylglucosamine)-L-alanyl-gamma-D-glutamyl-L-lysyl-D-alanyl-D-alanine + UDP | cytosol | 2.4.1.227 | U5M_RS14235 | -
glutamine synthetase (uaaGgla) | ATP + Ammonium + Undecaprenyl-diphospho-N-acetylmuramoyl-(N-acetylglucosamine)-L-alanyl-gamma-D-glutamyl-L-lysyl-D-alanyl-D-alanine -> ADP + H+ + phosphate + Undecaprenyl-diphospho-N-acetylmuramoyl-(N-acetylglucosamine)-L-alanyl-D-isoglutaminyl-L-lysyl-D-alanyl-D-alanine | cytosol | 6.3.1.2 | U5M_RS13695 | -
phospho-N-acetylmuramoyl-pentapeptide-transferase (meso-2,6-diaminopimelate) | Undecaprenyl phosphate + UDP-N-acetylmuramoyl-L-alanyl-D-glutamyl-meso-2,6-diaminopimeloyl-D-alanyl-D-alanine -> Undecaprenyl-diphospho-N-acetylmuramoyl-L-alanyl-D-glutamyl-meso-2,6-diaminopimeloyl-D-alanyl-D-alanine + UMP | cytosol | 2.7.8.13 | U5M_RS13065 | -
UDP-N-acetylglucosamine-N-acetylmuramyl-(pentapeptide)pyrophosphoryl-undecaprenol N-acetylglucosamine transferase | UDP-N-acetyl-alpha-D-glucosamine(2-) + Undecaprenyl-diphospho-N-acetylmuramoyl-L-alanyl-D-glutamyl-meso-2,6-diaminopimeloyl-D-alanyl-D-alanine -> H+ + Undecaprenyl-diphospho-N-acetylmuramoyl-(N-acetylglucosamine)-L-ala-D-glu-meso-2,6-diaminopimeloyl-D-ala-D-ala + UDP | cytosol | 2.4.1.227 | U5M_RS14235 | -
glutamine synthetase (uaagmda) | ATP + Ammonium + Undecaprenyl-diphospho-N-acetylmuramoyl-(N-acetylglucosamine)-L-ala-D-glu-meso-2,6-diaminopimeloyl-D-ala-D-ala -> ADP + H+ + phosphate + Undecaprenyl-diphospho-N-acetylmuramoyl-(N-acetylglucosamine)-L-alanyl-D-glutaminyl-meso-2,6-diaminopimeloyl-D-alanyl-D-alanine | cytosol | 6.3.1.2 | U5M_RS13695 | -
Peptidoglycan subunit synthesis | Peptidoglycan polymer (n-1 subunits) + H+ + Undecaprenyl-diphospho-N-acetylmuramoyl-(N-acetylglucosamine)-L-ala-D-glu-meso-2,6-diaminopimeloyl-D-ala-D-ala -> Peptidoglycan polymer (n subunits) + CO2 + Undecaprenyl diphosphate | cytosol | - | U5M_RS14385 or U5M_RS15730 | -
undecaprenyl-diphosphatase | H2O + Undecaprenyl diphosphate -> H+ + phosphate + Undecaprenyl phosphate | cytosol | 3.6.1.27 | U5M_RS10605 | -
Teichoic acid glucose substituted export | Peptidoglycan polymer (n-1 subunits) + Prenol-45n teichoic acid-glucose substituted <-> glycerol teichoic acid (n=45), linked, glucose substituted + Undecaprenyl phosphate | cytosol | - | (U5M_RS16595 or U5M_RS10385) and (U5M_RS16600 or U5M_RS10380) | -
Teichoic acid unsubstituted export | Peptidoglycan polymer (n-1 subunits) + Prenol-45n teichoic acid <-> glycerol teichoic acid (n=45), linked, unsubstituted + Undecaprenyl phosphate | cytosol | - | (U5M_RS16595 or U5M_RS10385) and (U5M_RS16600 or U5M_RS10380) | -
Polyglycerol-phosphate alpha-glucosyltransferase | Prenol-45n teichoic acid + 45 UDPglucose <-> 45 H+ + Prenol-45n teichoic acid-glucose substituted + 45 UDP | cytosol | - | U5M_RS18065 or U5M_RS10025 or U5M_RS10030 | -
glucosamine-1-phosphate N-acetyltransferase | Acetyl-CoA + D-Glucosamine 1-phosphate -> N-Acetyl-D-glucosamine 1-phosphate + CoA + H+ | cytosol | 2.3.1.157 | 1158466.3.1112_5_4.peg | -
glutamine synthetase (uaaAgld) | ATP + Ammonium + Undecaprenyl-diphospho-N-acetylmuramoyl-(N-acetylglucosamine)-L-alanyl-D-glutamyl-L-lysyl-D-alanyl-D-alanine -> ADP + H+ + phosphate + Undecaprenyl-diphospho-N-acetylmuramoyl-(N-acetylglucosamine)-L-alanyl-D-glutaminyl-L-lysyl-D-alanyl-D-alanine | cytosol | 6.3.1.2 | U5M_RS13695 | -
Hexadecanoyl(palmitoyl)-glycerol-3-phosphate O-acyltransferase | Glycerol 3-phosphate + fa6coa,Iso-C16:0 CoA Isohexadecanoyl-CoA <-> 1-hexadecanoyl-sn-glycerol 3-phosphate + CoA | cytosol | - | U5M_RS13920 and U5M_RS13295 | -
isoheptadecanoyl-UDP-glucosyltransferase (monoglucosyl) | 1,2-Diisoheptadecanoyl-sn-glycerol + UDPglucose <-> H+ + Monoglucosyl-1,2 diisoheptadecanoylglycerol + UDP | cytosol | - | U5M_RS11975 | -
isoheptadecanoyl-UDP-glucosyltransferase (diglucosyl) | Monoglucosyl-1,2 diisoheptadecanoylglycerol + UDPglucose <-> Diglucosyl-1,2 diisoheptadecanoylglycerol + H+ + UDP | cytosol | - | U5M_RS11975 | -
isoheptadecanoyl-lipoteichoic acid synthesis (n=24), linked, unsubstituted | 24 CDPglycerol + Diglucosyl-1,2 diisoheptadecanoylglycerol <-> 24 CMP + 24 H+ + Isoheptadecanoyllipoteichoic acid (n=24), linked, unsubstituted | cytosol | 2.7.8.12 | - | -
Isoheptadecanoyl-lipoteichoic acid synthesis n=24 linked glucose substituted | Isoheptadecanoyllipoteichoic acid (n=24), linked, unsubstituted + 24 UDPglucose <-> 24 H+ + Isoheptadecanoyllipoteichoic acid (n=24), linked, glucose substituted + 24 UDP | cytosol | - | U5M_RS10030 or U5M_RS10025 or U5M_RS18065 | -
Isoheptadecanoyl-lipoteichoic acid synthesis n=24 unlinked D-alanine substituted | 24 D-alanine + 24 ATP + Isoheptadecanoyllipoteichoic acid (n=24), linked, unsubstituted -> 24 AMP + 24 H2O + Isoheptadecanoyllipoteichoic acid (n=24), linked, D-alanine substituted + 24 Diphosphate | cytosol | - | U5M_RS11575 | -
isoheptadecanoyl-lipoteichoic acid synthesis (n=24), linked, N-acetylglucosamine substituted | Isoheptadecanoyllipoteichoic acid (n=24), linked, unsubstituted + 24 UDP-N-acetyl-alpha-D-glucosamine(2-) <-> 24 H+ + Isoheptadecanoyllipoteichoic acid (n=24), linked, N-acetyl-D-glucosamine + 24 UDP | cytosol | 2.7.8.- | U5M_RS10920 | -
isopentadecanoyl-UDP-glucosyltransferase (monoglucosyl) | 1,2-Diisopentadecanoyl-sn-glycerol + UDPglucose <-> H+ + Monoglucosyl-1,2 diisopentadecanoylglycerol + UDP | cytosol | - | U5M_RS11975 | -
isopentadecanoyl-UDP-glucosyltransferase (diglucosyl) | Monoglucosyl-1,2 diisopentadecanoylglycerol + UDPglucose <-> Diglucosyl-1,2 diisopentadecanoylglycerol + H+ + UDP | cytosol | - | U5M_RS11975 | -
isotetradecanoyl-UDP-glucosyltransferase (monoglucosyl) | 1,2-Diisotetradecanoyl-sn-glycerol + UDPglucose <-> H+ + Monoglucosyl-1,2 diisotetradecanoylglycerol + UDP | cytosol | - | U5M_RS11975 | -
isotetradecanoyl-UDP-glucosyltransferase (diglucosyl) | Monoglucosyl-1,2 diisotetradecanoylglycerol + UDPglucose <-> Diglucosyl-1,2 diisotetradecanoylglycerol + H+ + UDP | cytosol | - | U5M_RS11975 | -
isohexadecanoyl-UDP-glucosyltransferase (monoglucosyl) | 1,2-Diisohexadecanoyl-sn-glycerol + UDPglucose <-> H+ + Monoglucosyl-1,2 diisohexadecanoylglycerol + UDP | cytosol | - | U5M_RS11975 | -
isohexadecanoyl-UDP-glucosyltransferase (diglucosyl) | Monoglucosyl-1,2 diisohexadecanoylglycerol + UDPglucose <-> Diglucosyl-1,2 diisohexadecanoylglycerol + H+ + UDP | cytosol | - | U5M_RS11975 | -
Myristoyl-UDP-glucosyltransferase monoglucosyl | 1,2-Diacyl-sn-glycerol (ditetradecanoyl, n-C14:0) + UDPglucose <-> H+ + Monoglucosyl-1,2 dimyristoylglycerol + UDP | cytosol | - | U5M_RS11975 | -
Myristoyl-UDP-glucosyltransferase diglucosyl | Monoglucosyl-1,2 dimyristoylglycerol + UDPglucose <-> Diglucosyl-1,2 dimyristoylglycerol + H+ + UDP | cytosol | - | U5M_RS11975 | -
phosphoglucosamine mutase | D-Glucosamine 1-phosphate <-> D-Glucosamine 6-phosphate | cytosol | 5.4.2.10 | 1158466.3.425_3.peg or 1158466.3.97_3.peg | -
Palmitoyl-UDP-glucosyltransferase monoglucosyl | 1,2-Diacyl-sn-glycerol (dihexadecanoyl, n-C16:0) + UDPglucose <-> H+ + Monoglucosyl-1,2 dipalmitoylglycerol + UDP | cytosol | - | U5M_RS11975 | -
Palmitoyl-UDP-glucosyltransferase diglucosyl | Monoglucosyl-1,2 dipalmitoylglycerol + UDPglucose <-> Diglucosyl-1,2 dipalmitoylglycerol + H+ + UDP | cytosol | - | U5M_RS11975 | -
Stearoyl-glycerol-3-phosphate O-acyltransferase | Glycerol 3-phosphate + Stearoyl-CoA (n-C18:0CoA) -> 1-octadecanoyl-sn-glycerol 3-phosphate + CoA | cytosol | - | U5M_RS13295 and U5M_RS13920 | -
Stearoyl-UDP-glucosyltransferase monoglucosyl | 1,2-Diacyl-sn-glycerol (dioctadecanoyl, n-C18:0) + UDPglucose -> H+ + Monoglucosyl-1,2 distearoylglycerol + UDP | cytosol | - | U5M_RS11975 | -
Stearoyl-UDP-glucosyltransferase diglucosyl | Monoglucosyl-1,2 distearoylglycerol + UDPglucose -> Diglucosyl-1,2 distearoylglycerol + H+ + UDP | cytosol | - | U5M_RS11975 | -
stearoyl-lipoteichoic acid synthesis (n=24), linked, unsubstituted | 24 CDPglycerol + Diglucosyl-1,2 distearoylglycerol <-> 24 CMP + 24 H+ + Stearoyllipoteichoic acid (n=24), linked, unsubstituted | cytosol | 2.7.8.12 | - | -
Stearoyl-lipoteichoic acsd synthesis n=24 linked glucose substituted | Stearoyllipoteichoic acid (n=24), linked, unsubstituted + 24 UDPglucose <-> 24 H+ + Stearoyllipoteichoic acid (n=24), linked, glucose substituted + 24 UDP | cytosol | - | U5M_RS10030 or U5M_RS18065 or U5M_RS10025 | -
Stearoyl-lipoteichoic acid synthesis n=24 unlinked D-alanine substituted | 24 D-alanine + 24 ATP + Stearoyllipoteichoic acid (n=24), linked, unsubstituted -> 24 AMP + 24 H2O + 24 Diphosphate + Stearoyllipoteichoic acid (n=24), linked, D-alanine substituted | cytosol | - | U5M_RS11575 | -
stearoyl-lipoteichoic acid synthesis (n=24), linked, N-acetylglucosamine substituted | Stearoyllipoteichoic acid (n=24), linked, unsubstituted + 24 UDP-N-acetyl-alpha-D-glucosamine(2-) <-> 24 H+ + Stearoyllipoteichoic acid (n=24), linked, N-acetyl-D-glucosamine + 24 UDP | cytosol | 2.7.8.- | U5M_RS10920 | -
Tetradecanoyl-CoA(myristoyl)-glycerol-3-phosphate O-acyltransferase | Glycerol 3-phosphate + Tetradecanoyl-CoA (n-C14:0CoA) <-> 1-tetradecanoyl-sn-glycerol 3-phosphate + CoA | cytosol | - | U5M_RS13920 and U5M_RS13295 | -
anteisoheptadecanoyl-lipoteichoic acid synthesis (n=24), linked, unsubstituted | 24 CDPglycerol + Diglucosyl-1,2 dianteisoheptadecanoylglycerol <-> Anteisoheptadecanoyllipoteichoic acid (n=24), linked, unsubstituted + 24 CMP + 24 H+ | cytosol | 2.7.8.12 | - | -
Anteisoheptadecanoyl-lipoteichoic acid synthesis n=24 linked glucose substituted | Anteisoheptadecanoyllipoteichoic acid (n=24), linked, unsubstituted + 24 UDPglucose <-> Anteisoheptadecanoyllipoteichoic acid (n=24), linked, glucose substituted + 24 H+ + 24 UDP | cytosol | - | U5M_RS10030 or U5M_RS18065 or U5M_RS10025 | -
Anteisoheptadecanoyl-lipoteichoic acid synthesis n=24 unlinked D-alanine substituted | Anteisoheptadecanoyllipoteichoic acid (n=24), linked, unsubstituted + 24 D-alanine + 24 ATP -> Anteisoheptadecanoyllipoteichoic acid (n=24), linked, D-alanine substituted + 24 AMP + 24 H2O + 24 Diphosphate | cytosol | - | U5M_RS11575 | -
anteisoheptadecanoyl-lipoteichoic acid synthesis (n=24), linked, N-acetylglucosamine substituted | Anteisoheptadecanoyllipoteichoic acid (n=24), linked, unsubstituted + 24 UDP-N-acetyl-alpha-D-glucosamine(2-) <-> Anteisoheptadecanoyllipoteichoic acid (n=24), linked, N-acetyl-D-glucosamine + 24 H+ + 24 UDP | cytosol | 2.7.8.- | U5M_RS10920 | -
Myristoyl-lipoteichoic acid synthesis n=24 linked glucose substituted | Myristoyllipoteichoic acid (n=24), linked, unsubstituted + 24 UDPglucose <-> 24 H+ + Myristoyllipoteichoic acid (n=24), linked, glucose substituted + 24 UDP | cytosol | - | U5M_RS18065 or U5M_RS10025 or U5M_RS10030 | -
Palmitoyl-lipoteichoic acid synthesis n=24 linked glucose substituted | Palmitoyllipoteichoic acid (n=24), linked, unsubstituted + 24 UDPglucose <-> 24 H+ + Palmitoyllipoteichoic acid (n=24), linked, glucose substituted + 24 UDP | cytosol | - | U5M_RS10025 or U5M_RS18065 or U5M_RS10030 | -
Anteisopentadecanoyl-lipoteichoic acid synthesis n=24 linked glucose substituted | Anteisopentadecanoyllipoteichoic acid (n=24), linked, unsubstituted + 24 UDPglucose <-> Anteisopentadecanoyllipoteichoic acid (n=24), linked, glucose substituted + 24 H+ + 24 UDP | cytosol | - | U5M_RS10030 or U5M_RS10025 or U5M_RS18065 | -
Isotetradecanoyl-lipoteichoic acid synthesis n=24 linked glucose substituted | Isotetradecanoyllipoteichoic acid (n=24), linked, unsubstituted + 24 UDPglucose <-> 24 H+ + Isotetradecanoyllipoteichoic acid (n=24), linked, glucose substituted + 24 UDP | cytosol | - | U5M_RS18065 or U5M_RS10025 or U5M_RS10030 | -
Isopentadecanoyl-lipoteichoic acid synthesis n=24 linked glucose substituted | Isopentadecanoyllipoteichoic acid (n=24), linked, unsubstituted + 24 UDPglucose <-> 24 H+ + Isopentadecanoyllipoteichoic acid (n=24), linked, glucose substituted + 24 UDP | cytosol | - | U5M_RS18065 or U5M_RS10025 or U5M_RS10030 | -
Isohexadecanoyl-lipoteichoic acid synthesis n=24 linked glucose substituted | Isohexadecanoyllipoteichoic acid (n=24), linked, unsubstituted + 24 UDPglucose <-> 24 H+ + Isohexadecanoyllipoteichoic acid (n=24), linked, glucose substituted + 24 UDP | cytosol | - | U5M_RS10030 or U5M_RS10025 or U5M_RS18065 | -
Myristoyl-lipoteichoic acid synthesis n=24 unlinked D-alanine substituted | 24 D-alanine + 24 ATP + Myristoyllipoteichoic acid (n=24), linked, unsubstituted -> 24 AMP + 24 H2O + Myristoyllipoteichoic acid (n=24), linked, D-alanine substituted + 24 Diphosphate | cytosol | - | U5M_RS11575 | -
Palmitoyl-lipoteichoic acid synthesis n=24 unlinked D-alanine substituted | 24 D-alanine + 24 ATP + Palmitoyllipoteichoic acid (n=24), linked, unsubstituted -> 24 AMP + 24 H2O + Palmitoyllipoteichoic acid (n=24), linked, D-alanine substituted + 24 Diphosphate | cytosol | - | U5M_RS11575 | -
Anteisopentadecanoyl-lipoteichoic acid synthesis n=24 unlinked D-alanine substituted | Anteisopentadecanoyllipoteichoic acid (n=24), linked, unsubstituted + 24 D-alanine + 24 ATP -> Anteisopentadecanoyllipoteichoic acid (n=24), linked, D-alanine substituted + 24 AMP + 24 H2O + 24 Diphosphate | cytosol | - | U5M_RS11575 | -
Isotetradecanoyl-lipoteichoic acid synthesis n=24 unlinked D-alanine substituted | 24 D-alanine + 24 ATP + Isotetradecanoyllipoteichoic acid (n=24), linked, unsubstituted -> 24 AMP + 24 H2O + Isotetradecanoyllipoteichoic acid (n=24), linked, D-alanine substituted + 24 Diphosphate | cytosol | - | U5M_RS11575 | -
Isopentadecanoyl-lipoteichoic acid synthesis n=24 unlinked D-alanine substituted | 24 D-alanine + 24 ATP + Isopentadecanoyllipoteichoic acid (n=24), linked, unsubstituted -> 24 AMP + 24 H2O + Isopentadecanoyllipoteichoic acid (n=24), linked, D-alanine substituted + 24 Diphosphate | cytosol | - | U5M_RS11575 | -
Isohexadecanoyl-lipoteichoic acid synthesis n=24 unlinked D-alanine substituted | 24 D-alanine + 24 ATP + Isohexadecanoyllipoteichoic acid (n=24), linked, unsubstituted -> 24 AMP + 24 H2O + Isohexadecanoyllipoteichoic acid (n=24), linked, D-alanine substituted + 24 Diphosphate | cytosol | - | U5M_RS11575 | -
myristoyl-lipoteichoic acid synthesis (n=24), linked, N-acetylglucosamine substituted | Myristoyllipoteichoic acid (n=24), linked, unsubstituted + 24 UDP-N-acetyl-alpha-D-glucosamine(2-) <-> 24 H+ + Myristoyllipoteichoic acid (n=24), linked, N-acetyl-D-glucosamine + 24 UDP | cytosol | 2.7.8.- | U5M_RS10920 | -
palmitoyl-lipoteichoic acid synthesis (n=24), linked, N-acetylglucosamine substituted | Palmitoyllipoteichoic acid (n=24), linked, unsubstituted + 24 UDP-N-acetyl-alpha-D-glucosamine(2-) <-> 24 H+ + Palmitoyllipoteichoic acid (n=24), linked, N-acetyl-D-glucosamine + 24 UDP | cytosol | 2.7.8.- | U5M_RS10920 | -
anteisopentadecanoyl-lipoteichoic acid synthesis (n=24), linked, N-acetylglucosamine substituted | Anteisopentadecanoyllipoteichoic acid (n=24), linked, unsubstituted + 24 UDP-N-acetyl-alpha-D-glucosamine(2-) <-> Anteisopentadecanoyllipoteichoic acid (n=24), linked, N-acetyl-D-glucosamine + 24 H+ + 24 UDP | cytosol | 2.7.8.- | U5M_RS10920 | -
isotetradecanoyl-lipoteichoic acid synthesis (n=24), linked, N-acetylglucosamine substituted | Isotetradecanoyllipoteichoic acid (n=24), linked, unsubstituted + 24 UDP-N-acetyl-alpha-D-glucosamine(2-) <-> 24 H+ + Isotetradecanoyllipoteichoic acid (n=24), linked, N-acetyl-D-glucosamine + 24 UDP | cytosol | 2.7.8.- | U5M_RS10920 | -
isopentadecanoyl-lipoteichoic acid synthesis (n=24), linked, N-acetylglucosamine substituted | Isopentadecanoyllipoteichoic acid (n=24), linked, unsubstituted + 24 UDP-N-acetyl-alpha-D-glucosamine(2-) <-> 24 H+ + Isopentadecanoyllipoteichoic acid (n=24), linked, N-acetyl-D-glucosamine + 24 UDP | cytosol | 2.7.8.- | U5M_RS10920 | -
isohexadecanoyl-lipoteichoic acid synthesis (n=24), linked, N-acetylglucosamine substituted | Isohexadecanoyllipoteichoic acid (n=24), linked, unsubstituted + 24 UDP-N-acetyl-alpha-D-glucosamine(2-) <-> 24 H+ + Isohexadecanoyllipoteichoic acid (n=24), linked, N-acetyl-D-glucosamine + 24 UDP | cytosol | 2.7.8.- | U5M_RS10920 | -
UDP-N-acetylenolpyruvoylglucosamine reductase | H+ + NADPH + UDP-N-acetyl-3-O-(1-carboxyvinyl)-D-glucosamine -> NADP+ + UDP-N-acetylmuramate | cytosol | 1.1.1.158 | U5M_RS10875 | -
UDP-N-acetylmuramoyl-L-alanine synthetase | L-alanine + ATP + UDP-N-acetylmuramate -> ADP + H+ + phosphate + UDP-N-acetylmuramoyl-L-alanine | cytosol | 6.3.2.8 | U5M_RS15780 | -
UDP-N-acetylmuramoyl-L-alanyl-D-glutamate synthetase | ATP + D-Glutamate + UDP-N-acetylmuramoyl-L-alanine -> ADP + H+ + phosphate + UDP-N-acetylmuramoyl-L-alanyl-D-glutamate | cytosol | 6.3.2.9 | U5M_RS13070 | -
UDP-N-acetylmuramoyl-L-alanyl-D-glutamyl-meso-2,6-diaminopimelate synthetase | meso-2,6-Diaminoheptanedioate + ATP + UDP-N-acetylmuramoyl-L-alanyl-D-glutamate -> ADP + H+ + phosphate + UDP-N-acetylmuramoyl-L-alanyl-D-gamma-glutamyl-meso-2,6-diaminopimelate | cytosol | 6.3.2.13 | - | -
UDP-N-acetylmuramoyl-L-alanyl-D-glutamyl-meso-2,6-diaminopimeloyl-D-alanyl-D-alanine synthetase | D-Alanyl-D-alanine + ATP + UDP-N-acetylmuramoyl-L-alanyl-D-gamma-glutamyl-meso-2,6-diaminopimelate -> ADP + H+ + phosphate + UDP-N-acetylmuramoyl-L-alanyl-D-glutamyl-meso-2,6-diaminopimeloyl-D-alanyl-D-alanine | cytosol | 6.3.2.15 | - | -
Undecaprenyl diphosphate synthase | Farnesyl diphosphate + 8 Isopentenyl diphosphate -> 8 Diphosphate + Undecaprenyl diphosphate | cytosol | 2.5.1.31 | U5M_RS13455 | -
URFGTT | 2-Octaprenyl-6-methoxy-1,4-benzoquinone + S-Adenosyl-L-methionine -> 2-Octaprenyl-3-methyl-6-methoxy-1,4-benzoquinone + S-Adenosyl-L-homocysteine + H+ | cytosol | 2.1.1.- | 1158466.3.2072_13.peg or 1158466.3.901_13.peg | -